One subsystem of GCA_000026225.1 (dienerlab/2026_strain_course), a genome-scale metabolic model of an organism or community that the file does not name: 6 reactions and 5 genes.

reaction | equation | compartment | EC | gene rule | PMID
Glycolate oxidase | Glycolate + Ubiquinone-8 → Glyoxalate + Ubiquinol-8 | cytosol | 1.1.99.14 | - | -
glyoxylate carboxy-lyase (dimerizing; tartronate-semialdehyde-forming) | H+ + 2 Glyoxalate → CO2 + Tartronate semialdehyde | cytosol | 4.1.1.47 | CU928158_2_3545 or CU928158_2_3753 or CU928158_2_94 | -
(R)-Glycerate:NAD+ oxidoreductase | H+ + Tartronate semialdehyde + NADH → NAD + Glycerate | cytosol | 1.1.1.60 | CU928158_2_4135 | -
ATP:(R)-glycerate 2-phosphotransferase | ATP + Glycerate → H+ + ADP + 2-Phospho-D-glycerate | cytosol | 2.7.1.165 | CU928158_2_259 | -
(R)-Glycerate:NADP+ oxidoreductase | H+ + Tartronate semialdehyde + NADPH → NADP + Glycerate | cytosol | 1.1.1.60 | CU928158_2_4135 | -
Glycolate:(FAD) 2-oxidoreductase | H+ + FAD + Glycolate → Glyoxalate + FADH2 | cytosol | 1.1.99.14 | - | -

Subsystem: glycolate and glyoxylate degradation I